A KEGG organism pathway
Organism: Yersinia pseudotuberculosis IP 32953 (serotype I) (Prokaryotes > Bacteria > Enterobacteria > Yersinia)
The steps and any description are KEGG's general ones. This genome's genes are matched to them by orthology.

[Reactions]
* 5-Fluoromuconolactone => 2-Maleylacetate. 5-Fluoromuconolactone + H2O <=> 2-Maleylacetate + Hydrofluoric acid (R08120, EC 3.1.1.45). Catalysed by carboxymethylenebutenolidase: YPTB0249.
* 4-Fluoromuconolactone => 2-Maleylacetate. 4-Fluoromuconolactone + H2O <=> 2-Maleylacetate + Hydrofluoric acid (R08121, EC 3.1.1.45). Catalysed by carboxymethylenebutenolidase: YPTB0249.

The pathway described above: Fluorobenzoate degradation - Yersinia pseudotuberculosis IP 32953 (serotype I)
KEGG pathway yps00364
Class: Metabolism > Xenobiotics biodegradation and metabolism
